One subsystem of RA11 (SystemsBioinformatics/pub-data), a genome-scale metabolic model of Pseudomonas putida KT2440: 4 reactions and 6 genes.

1. acetaldehyde:NADP+ oxidoreductase;acetaldehyde dehydrogenase, EC 1.2.1.4
   acetaldehyde + NADP+ + H2O → acetate + NADPH + 2 H+  (system)
   Genes: PP_2487

2. isocitrate dehydrogenase;NADP-dependent isocitrate dehydrogenase;NADP+-dependent isocitrate dehydrogenase, EC 1.1.1.42
   NADP+ + D-threo-isocitrate ⇌ 2-oxoglutarate + CO2 + NADPH  (system)
   Genes: PP_4012

3. glucose-6-phosphate dehydrogenase;glucose-6-phosphate 1-dehydrogenase;NADP+-dependent glucose-6-phosphate dehydrogenase, EC 1.1.1.49
   D-glucose-6-phosphate + NADP+ → 6-phospho D-glucono-1,5-lactone + NADPH + H+  (system)
   Genes: PP_1022 or PP_4042 or PP_5351

4. NAD kinase;NAD(+) kinase, EC 2.7.1.23
   ATP + NAD+ → ADP + NADP+ + H+  (system)
   Genes: PP_2012

Genes: PP_2487, PP_4012, PP_1022, PP_4042, PP_5351, PP_2012

Subsystem: NAD/NADP-NADH/NADPH cytosolic interconversion (yeast)